# Cardiolipin Biosynthesis CL(12:0/18:1(9Z)/20:1(11Z)/22:1(11Z)) (SMP0007170, PW008028)

Organism: Saccharomyces cerevisiae
Category: Metabolite Pathway / Metabolic

## Steps
1. Hydrogen Ion + Glycerone phosphate + NADPH => NADP + Glycerol 3-phosphate
2. (2E)-Hexadecenoyl-CoA + Glycerol 3-phosphate => Coenzyme A + 1-palmitoylglycerol 3-phosphate; enzyme: Glycerol-3-phosphate O-acyltransferase (GPT2, SCT1)
3. Palmityl-CoA + 1-palmitoylglycerol 3-phosphate => Coenzyme A + PA(12:0/18:1(9Z)); enzyme: oleoyl-CoA: lysophosphatidate acyltransferase (LOA1, ALE1, TGL4, SLC1, TGL5)
4. Transport: PA(12:0/18:1(9Z)) [Endoplasmic Reticulum] => PA(12:0/18:1(9Z)) [Mitochondrial Outer Membrane]; transporter: ERMES COMPLEX (MMM1, MDM12, MDM10, MDM34)
5. Transport: PA(12:0/18:1(9Z)) [Mitochondrial Outer Membrane] => PA(12:0/18:1(9Z)) [Inner Membrane]; transporter: Ups1/Mdm35p heterodimer (UPS1, MDM35)
6. PA(12:0/18:1(9Z)) + Cytidine triphosphate + Hydrogen Ion => CDP-DG(12:0/18:1(9Z)) + Pyrophosphate; enzyme: Phosphatidate cytidylyltransferase (CDS1, TAM41); EC 2.7.7.41
7. CDP-DG(12:0/18:1(9Z)) + Glycerol 3-phosphate => Cytidine monophosphate + Hydrogen Ion + PGP(12:0/18:1(9Z)); enzyme: CDP-diacylglycerol--glycerol-3-phosphate 3-phosphatidyltransferase (PGS1); EC 2.7.8.5
8. Water + PGP(12:0/18:1(9Z)) => Phosphate + PG(12:0/18:1(9Z)); enzyme: Phosphatidylglycerophosphatase GEP4, mitochondrial (GEP4); EC 3.1.3.27
9. PG(12:0/18:1(9Z)) + CDP-DG(16:0/16:0) => Cytidine monophosphate + Hydrogen Ion + CL(12:0/18:1(9Z)/20:1(11Z)/22:1(11Z)); enzyme: Cardiolipin synthase (CMP-forming) (CRD1); EC 2.7.8.41
10. CL(12:0/18:1(9Z)/20:1(11Z)/22:1(11Z)) => CL(12:0/18:1(9Z)/20:1(11Z)/22:1(11Z)) (the change is not specified)
11. CL(12:0/18:1(9Z)/20:1(11Z)/22:1(11Z)) => 1-MLCL(0:0/16:0/16:0/16:0); enzyme: lipase Cldp1 (CENPK1137D_3078)
12. 1-MLCL(0:0/16:0/16:0/16:0) => 2-MLCL(16:0/16:0/16:0/0:0)
13. 2-MLCL(16:0/16:0/16:0/0:0) => 2-MLCL(16:0/16:0/16:0/0:0) (the change is not specified)
14. 2-MLCL(16:0/16:0/16:0/0:0) => CL(12:0/18:1(9Z)/20:1(11Z)/22:1(11Z)); enzyme: transacylase Taz1p (CENPK1137D_1833)

## Proteins
Glycerol-3-phosphate O-acyltransferase 2 (GPT2, P36148); Glycerol-3-phosphate O-acyltransferase 1 (SCT1, P32784); acyl-CoA:lyso-phospholipid acyltransferase (ALE1, Q08548); Probable 1-acyl-sn-glycerol-3-phosphate acyltransferase (SLC1, P33333); Lipase 4 (TGL4, P36165); Lysophosphatidic acid:oleoyl-CoA acyltransferase 1 (LOA1, Q06508); Lipase 5 (TGL5, Q12043); CDP-diacylglycerol--glycerol-3-phosphate 3-phosphatidyltransferase (PGS1, P25578); Phosphatidate cytidylyltransferase, mitochondrial (TAM41, P53230); Phosphatidylglycerophosphatase GEP4, mitochondrial (GEP4, P38812); Protein UPS1, mitochondrial (UPS1, Q05776); Mitochondrial distribution and morphology protein 34 (MDM34, P53083); Phosphatidate cytidylyltransferase (CDS1, P38221); Mitochondrial distribution and morphology protein 35 (MDM35, O60200); Maintenance of mitochondrial morphology protein 1 (MMM1, P41800); Mitochondrial distribution and morphology protein 10 (MDM10, P18409); Mitochondrial distribution and morphology protein 12 (MDM12, Q92328); Cardiolipin synthase (CMP-forming) (CRD1, Q07560); lipase Cldp1 (CENPK1137D_3078, N1P9W4); transacylase Taz1p (CENPK1137D_1833, N1NWI7)

## Metabolites
(2E)-Hexadecenoyl-CoA; 1-MLCL(0:0/16:0/16:0/16:0); 1-palmitoylglycerol 3-phosphate; 2-MLCL(16:0/16:0/16:0/0:0); CDP-DG(12:0/18:1(9Z)); CDP-DG(16:0/16:0); CL(12:0/18:1(9Z)/20:1(11Z)/22:1(11Z)); Coenzyme A; Cytidine monophosphate; Cytidine triphosphate; Glycerol 3-phosphate; Glycerone phosphate; Hydrogen Ion; NADP; NADPH; PA(12:0/18:1(9Z)); PG(12:0/18:1(9Z)); PGP(12:0/18:1(9Z)); Palmityl-CoA; Phosphate; Pyrophosphate; Water

## Summary
The biosynthesis of cardiolipin (CL) begins in the endoplasmic reticulum. Glycerone phosphate interacts with an NADPH resulting in the release of NADP and glycerol 3-phosphate. Glycerol 3-phosphate reacts with glycerol-3-phosphate O-acyltransferase resulting in the release of 1-acyl-sn-glycerol 3-phosphate (lysophosphatidic acid or LysoPA). The resulting compound reacts with an acyl-CoA via lysophosphatidate acyltransferase, resulting in the release of a phosphatidic acid (PA or 1,2-diacyl-sn-glycerol 3-phosphate). Phosphatidic acid is transported to the mitochondrial outer membrane. Once in, it gets transported into the mitochondrial inner membrane. The phosphatidic acid reacts with cytidine triphosphate through a phosphatidate cytidyltransferase resulting in the release of a CDP-diacylglycerol (CDP-DG). The resulting compound reacts with a glycerol 3-phosphate through a CDP-diacylglycerol-glycerol-3-phosphate 3-phosphatidyltransferase resulting in the release of cytidine monophosphate and phosphatidylglycerophosphate (PGP). PGP reacts with phosphatidylglycerophosphatase GEP4 resulting in the release of phosphatidylglycerol (PG). PG reacts with a CDP-DG through a cardiolipin synthase resulting in the release of CL and cytidine monophosphate. Cardiolipin remodelling begins with the removal of an acyl chain to form 1-monolysocardiolipin (1-MLCL) via the lipase Cld1p. This is followed by the enzyme Taz1p transferring an acyl chain from a phospholipid (e.g. phosphatidylcholine) to reform cardiolipin.

## References
PMID 8196651, PMID 7961476, PMID 15210723, PMID 7476212, PMID 8789261, PMID 9169874, PMID 11544256, PMID 8196765, PMID 24374639, PMID 7608137, PMID 1332308, PMID 8972579, PMID 8203164